# Ubiquinone and other terpenoid-quinone biosynthesis - Acinetobacter baumannii TYTH-1
KEGG pathway abh00130
Organism: Acinetobacter baumannii TYTH-1 (Prokaryotes > Bacteria > other Gammaproteobacteria > Acinetobacter)
Projected from a reference pathway through KEGG orthologs, so not all of it need apply to this organism.
Class: Metabolism > Metabolism of cofactors and vitamins

Ubiquinone (UQ), also called coenzyme Q, and plastoquinone (PQ) are electron carriers in oxidative phosphorylation and photosynthesis, respectively. The quinoid nucleus of ubiquinone is derived from the shikimate pathway; 4-hydroxybenzoate is directly formed from chorismate in bacteria, while it can be formed from either chorismate or tyrosine in yeast. The following biosynthesis of terpenoid moiety involves reactions of prenylation, decarboxylation, and three hydroxylations alternating with three methylations. The order of these reactions are somewhat different between bacteria and yeast. Phylloquinone (vitamin K1), menaquinone (vitamin K2), and tocopherol (vitamin E) are fat-soluble vitamins. Phylloquinone is a compound present in all photosynthetic plants serving as a cofactor for photosystem I-mediated electron transport. Menaquinone is an obligatory component of the electron-transfer pathway in bacteria.

## Ubiquinone biosynthesis, prokaryotes, chorismate (+ polyprenyl-PP) => ubiquinol (module M00117, partly present)
1) Chorismate <=> 4-Hydroxybenzoate. 4-Hydroxybenzoate + Pyruvate <=> Chorismate (R01302, EC 4.1.3.40). Catalysed by chorismate lyase: M3Q_2815.
2) 4-Hydroxybenzoate + all-trans-Polyprenyl diphosphate => 4-Hydroxy-3-polyprenylbenzoate. all-trans-Polyprenyl diphosphate + 4-Hydroxybenzoate <=> 4-Hydroxy-3-polyprenylbenzoate + Diphosphate (R05000, EC 2.5.1.39). Catalysed by 4-hydroxybenzoate polyprenyltransferase: M3Q_2814.
3) 4-Hydroxy-3-polyprenylbenzoate => 2-Polyprenylphenol. Reaction R04985. No gene is listed for this step.
4) 2-Polyprenylphenol => 2-Polyprenyl-6-hydroxyphenol. 2-Polyprenylphenol + NADPH + H+ + Oxygen <=> 2-Polyprenyl-6-hydroxyphenol + NADP+ + H2O (R08768, EC 1.14.13.240). Catalysed by 2-polyprenylphenol 6-hydroxylase: M3Q_1463.
5) 2-Polyprenyl-6-hydroxyphenol => 2-Polyprenyl-6-methoxyphenol. 2-Polyprenyl-6-hydroxyphenol + S-Adenosyl-L-methionine <=> 2-Polyprenyl-6-methoxyphenol + S-Adenosyl-L-homocysteine (R08769, EC 2.1.1.222). Catalysed by 2-polyprenyl-6-hydroxyphenyl methylase / 3-demethylubiquinone-9 3-methyltransferase: M3Q_267.
6) 2-Polyprenyl-6-methoxyphenol => 2-Methoxy-6-all-trans-polyprenyl-1,4-benzoquinol. 2-Polyprenyl-6-methoxyphenol + Oxygen <=> 2-Methoxy-6-all-trans-polyprenyl-1,4-benzoquinol + H2O (R12658, EC 1.14.13.-). Catalysed by 2-octaprenyl-6-methoxyphenol hydroxylase: M3Q_1462.
7) 2-Methoxy-6-all-trans-polyprenyl-1,4-benzoquinol => 5-Methoxy-2-methyl-3-(all-trans-polyprenyl)benzene-1,4-diol. S-Adenosyl-L-methionine + 2-Methoxy-6-all-trans-polyprenyl-1,4-benzoquinol <=> S-Adenosyl-L-homocysteine + 5-Methoxy-2-methyl-3-(all-trans-polyprenyl)benzene-1,4-diol (R09737, EC 2.1.1.201). Catalysed by demethylmenaquinone methyltransferase / 2-methoxy-6-polyprenyl-1,4-benzoquinol methylase: M3Q_608.
8) 5-Methoxy-2-methyl-3-(all-trans-polyprenyl)benzene-1,4-diol => 3-Demethylubiquinol. 5-Methoxy-2-methyl-3-(all-trans-polyprenyl)benzene-1,4-diol + Reduced acceptor + Oxygen <=> 3-Demethylubiquinol + Acceptor + H2O (R12067, EC 1.14.99.60). Catalysed by 3-demethoxyubiquinol 3-hydroxylase: M3Q_2582.
9) 3-Demethylubiquinol => Ubiquinol. S-Adenosyl-L-methionine + 3-Demethylubiquinol <=> S-Adenosyl-L-homocysteine + Ubiquinol (R12657, EC 2.1.1.64). Catalysed by 2-polyprenyl-6-hydroxyphenyl methylase / 3-demethylubiquinone-9 3-methyltransferase: M3Q_267.

## Further reactions
  Chorismate <=> Isochorismate (R01717, EC 5.4.4.2). Catalysed by isochorismate synthase: M3Q_2837.
  Demethylmenaquinol => Menaquinol. Demethylmenaquinol + S-Adenosyl-L-methionine <=> Menaquinol + S-Adenosyl-L-homocysteine (R09736, EC 2.1.1.163). Catalysed by demethylmenaquinone methyltransferase / 2-methoxy-6-polyprenyl-1,4-benzoquinol methylase: M3Q_608.
  Phylloquinone => Phylloquinol. Phylloquinone + NADH + H+ <=> Phylloquinol + NAD+ (R03816, EC 1.6.5.2). Catalysed by NAD(P)H dehydrogenase (quinone): M3Q_3252; NAD(P)H dehydrogenase (quinone): M3Q_1042, M3Q_3205, M3Q_3463.
  Links 2-Polyprenyl-3-methyl-6-methoxy-1,4-benzoquinone and 2-Polyprenyl-3-methyl-5-hydroxy-6-methoxy-1,4-benzoquinone. 2-Polyprenyl-3-methyl-6-methoxy-1,4-benzoquinone + Reduced acceptor + Oxygen <=> 2-Polyprenyl-3-methyl-5-hydroxy-6-methoxy-1,4-benzoquinone + Acceptor + H2O (R08775, EC 1.14.13.-). Catalysed by 3-demethoxyubiquinol 3-hydroxylase: M3Q_2582.
  Menaquinone => Menaquinol. Menaquinone + H+ + NADH <=> Menaquinol + NAD+ (R02964, EC 1.6.5.2). Catalysed by NAD(P)H dehydrogenase (quinone): M3Q_3252; NAD(P)H dehydrogenase (quinone): M3Q_1042, M3Q_3205, M3Q_3463.
  3-(4-Hydroxyphenyl)pyruvate => Homogentisate. 3-(4-Hydroxyphenyl)pyruvate + Oxygen <=> Homogentisate + CO2 (R02521, EC 1.13.11.27). Catalysed by 4-hydroxyphenylpyruvate dioxygenase: M3Q_158, M3Q_424.
  2-Polyprenyl-6-methoxyphenol + Oxygen <=> 2-Polyprenyl-6-methoxy-1,4-benzoquinone + H2O (R08773, EC 1.14.13.-). Catalysed by 2-octaprenyl-6-methoxyphenol hydroxylase: M3Q_1462.
  2-Polyprenyl-6-methoxy-1,4-benzoquinone + S-Adenosyl-L-methionine <=> 2-Polyprenyl-3-methyl-6-methoxy-1,4-benzoquinone + S-Adenosyl-L-homocysteine (R08774). Catalysed by demethylmenaquinone methyltransferase / 2-methoxy-6-polyprenyl-1,4-benzoquinol methylase: M3Q_608.

## Compounds on the reference map, across all species
L-Tyrosine; 4-Hydroxybenzoate; p-Coumaroyl-CoA; Chorismate; Geranyl diphosphate; Geranylgeranyl diphosphate; Ubiquinone; trans-Cinnamate; Homogentisate; 4-Coumarate; Menaquinone; Isochorismate; 3-(4-Hydroxyphenyl)pyruvate; all-trans-Hexaprenyl diphosphate; Ubiquinone-9; Phylloquinone; alpha-Tocopherol; gamma-Tocopherol; 2-Succinylbenzoate; 4-Hydroxybenzoyl-CoA; 2-Succinylbenzoyl-CoA; Phylloquinol; 1,4-Dihydroxy-2-naphthoate; 3-(4-Hydroxyphenyl)lactate; 3-Nonaprenyl-4-hydroxybenzoate; 4-(beta-D-Glucosyloxy)benzoate; all-trans-Nonaprenyl diphosphate; all-trans-Octaprenyl diphosphate; 3-Hexaprenyl-4,5-dihydroxybenzoate; 3-Hexaprenyl-4-hydroxy-5-methoxybenzoate; Phytyl diphosphate; 2-Hexaprenyl-6-methoxyphenol; 2-Hexaprenyl-6-methoxy-1,4-benzoquinone; 2-Hexaprenyl-3-methyl-6-methoxy-1,4-benzoquinone; 2-Hexaprenyl-3-methyl-5-hydroxy-6-methoxy-1,4-benzoquinone; 2-Polyprenylphenol; 3-Octaprenyl-4-hydroxybenzoate; 2-Octaprenylphenol; 2-Octaprenyl-6-hydroxyphenol; 2-Octaprenyl-6-methoxyphenol; 2-Octaprenyl-6-methoxy-1,4-benzoquinone; 2-Octaprenyl-3-methyl-6-methoxy-1,4-benzoquinone; 2-Octaprenyl-3-methyl-5-hydroxy-6-methoxy-1,4-benzoquinone; (1R,6R)-6-Hydroxy-2-succinylcyclohexa-2,4-diene-1-carboxylate; 2-Demethylmenaquinone; Menaquinol; all-trans-Polyprenyl diphosphate; 4-Hydroxy-3-polyprenylbenzoate; Vitamin K1 epoxide; Spirodilactone; Geranylhydroquinone; 2-Phytyl-1,4-naphthoquinone; 3-Hexaprenyl-4-hydroxybenzoate; delta-Tocopherol; beta-Tocopherol; alpha-Tocotrienol; beta-Tocotrienol; gamma-Tocotrienol; delta-Tocotrienol; 1,4-Dihydroxy-2-naphthoyl-CoA; 2-Methyl-6-phytylquinol; 2,3-Dimethyl-5-phytylquinol; 2-Succinyl-5-enolpyruvyl-6-hydroxy-3-cyclohexene-1-carboxylate; Plastoquinol-9; Futalosine; Dehypoxanthine futalosine; Cyclic dehypoxanthine futalosine; 1,4-Dihydroxy-6-naphthoate; Shikonin; all-trans-Decaprenyl diphosphate; 2-Polyprenyl-6-hydroxyphenol; 2-Polyprenyl-6-methoxyphenol; 3,4-Dihydroxy-5-polyprenylbenzoate; 3-Methoxy-4-hydroxy-5-polyprenylbenzoate; 2-Polyprenyl-6-methoxy-1,4-benzoquinone; 2-Polyprenyl-3-methyl-6-methoxy-1,4-benzoquinone; 2-Polyprenyl-3-methyl-5-hydroxy-6-methoxy-1,4-benzoquinone; Ubiquinone-6; Ubiquinone-8; 2-Methyl-6-solanyl-1,4-benzoquinol; Geranyl-hydroxybenzoate; 3''-Hydroxy-geranylhydroquinone; Deoxyshikonin; Dihydroechinofuran; Dihydroshikonofuran; 2,3-Epoxymenaquinone; 6-Geranylgeranyl-2-methylbenzene-1,4-diol; 6-Geranylgeranyl-2,3-dimethylbenzene-1,4-diol; 3-[(1-Carboxyvinyl)oxy]benzoate; 6-Amino-6-deoxyfutalosine
